One subsystem of Model Exported from COBRA Toolbox (ankueken/concordant_complexes), a genome-scale metabolic model of Escherichia coli str. K-12 substr. MG1655: 6 reactions and 11 genes.

reaction | equation | compartment | EC | gene rule | PMID
glutaminase | L-Glutamine + H2O -> L-Glutamate + Ammonium | periplasm | 3.5.1.2 | ansB | -
glutamine synthetase | ATP + L-Glutamate + Ammonium -> ADP + L-Glutamine + H+ + Phosphate | cytoplasm | 6.3.1.2 | glnA or puuA | -
glutaminase | L-Glutamine + H2O -> L-Glutamate + Ammonium | cytoplasm | 3.5.1.2 | pabB or glsA or glsB | -
Glutamate Decarboxylase | L-Glutamate + H+ -> 4-Aminobutanoate + CO2 | cytoplasm | 4.1.1.15 | gadA or gadB | -
glutamate dehydrogenase (NADP) | L-Glutamate + H2O + NADP+ <-> 2-Oxoglutarate + H+ + NADPH + Ammonium | cytoplasm | 1.4.1.4 | gdhA | -
glutamate synthase (NADPH) | 2-Oxoglutarate + L-Glutamine + H+ + NADPH -> 2 L-Glutamate + NADP+ | cytoplasm | 1.4.1.13 | gltB and gltD | -

Subsystem: Glutamate Metabolism